De Novo Triacylglycerol Biosynthesis TG(i-20:0/i-12:0/i-16:0) (SMP0040381, PW041285)

Organism: Homo sapiens
Category: Metabolic

Description:
A triglyceride (TG, triacylglycerol, TAG, or triacylglyceride) is an ester derived from glycerol and three fatty acids. Triglycerides are the main constituents of body fat in humans and other animals, as well as vegetable fat. They are also present in the blood to enable the bidirectional transference of adipose fat and blood glucose from the liver, and are a major component of human skin oils. (Wikipedia) De novo biosynthesis of triglycerides is also known as the phosphatidic acid pathway, and it is mainly associated with the liver and adipose tissue. All membrane-localized enzymes are coloured dark green in the image. First, dihydroxyacetone phosphate (or glycerone phosphate) from glycolysis is used by the cytosolic enzyme glycerol-3-phosphate dehydrogenase [NAD(+)] to synthesize sn-glycerol 3-phosphate. Second, the mitochondrial outer membrane enzyme glycerol-3-phosphate acyltransferase esterifies an acyl-group to the sn-1 position of sn-glycerol 3-phosphate to form 1-acyl-sn-glycerol 3-phosphate (lysophosphatidic acid or LPA). The next three steps are localized to the endoplasmic reticulum membrane. The enzyme 1-acyl-sn-glycerol-3-phosphate acyltransferase converts LPA into phosphatidic acid (1,2-diacyl-sn-glycerol 3-phosphate) by esterifying an acyl-group to the sn-2 position of the glycerol backbone. Next, magnesium-dependent phosphatidate phosphatase catalyzes the conversion of phosphatidic acid into diacylglycerol. Last, the enzyme diacylglycerol O-acyltransferase synthesizes triacylglycerol from diacylglycerol and a fatty acyl-CoA.

Steps:
1. NADH + Dihydroxyacetone phosphate + Hydrogen Ion => NAD + Glycerol 3-phosphate; catalyst: Glycerol-3-phosphate dehydrogenase [NAD(+)], cytoplasmic (GPD1)
2. Isoeicosanoyl-CoA + Glycerol 3-phosphate => Coenzyme A + LPA(i-20:0/0:0); catalyst: Glycerol-3-phosphate acyltransferase 1, mitochondrial (GPAM)
3. LPA(i-20:0/0:0) + Isododecanoyl-CoA => Coenzyme A + PA(i-20:0/i-12:0); catalyst: 1-acyl-sn-glycerol-3-phosphate acyltransferase alpha (AGPAT1)
4. PA(i-20:0/i-12:0) + Water => DG(i-20:0/i-12:0/0:0) + Phosphate; catalyst: Phosphatidate phosphatase LPIN1 (LPIN1)
5. Isohexadecanoyl-CoA + DG(i-20:0/i-12:0/0:0) => Coenzyme A + TG(i-20:0/i-12:0/i-16:0); catalyst: Diacylglycerol O-acyltransferase 1 (DGAT1)

Linked pathways:
Glycolysis via Dihydroxyacetone phosphate

Proteins:
Glycerol-3-phosphate acyltransferase 1, mitochondrial (GPAM, Q9HCL2); Glycerol-3-phosphate dehydrogenase [NAD(+)], cytoplasmic (GPD1, P21695); 1-acyl-sn-glycerol-3-phosphate acyltransferase alpha (AGPAT1, Q99943); Diacylglycerol O-acyltransferase 1 (DGAT1, O75907); Phosphatidate phosphatase LPIN1 (LPIN1, Q14693)

Metabolites:
Coenzyme A; DG(i-20:0/i-12:0/0:0); Dihydroxyacetone phosphate; Glycerol 3-phosphate; Hydrogen Ion; Isododecanoyl-CoA; Isoeicosanoyl-CoA; Isohexadecanoyl-CoA; LPA(i-20:0/0:0); NAD; NADH; PA(i-20:0/i-12:0); Phosphate; TG(i-20:0/i-12:0/i-16:0); Water

References:
PMID 18238778, PMID 21873652, PMID 16214399, PMID 8944226, PMID 24549054, PMID 7772607, PMID 14702039, PMID 17974005